One subsystem of Gut microbiome atlas model msp_0198, a genome-scale metabolic model of Coprobacter secundus == Gabonia massiliensis (metagenomic species pangenome msp_0198): 8 reactions.
The model file names no subsystems; reactions are grouped by the subsystem or pathway that their identifiers have in BiGG, VMH, KEGG or MetaCyc, so a group may be only a fragment of its pathway.

reaction | equation | compartment | EC | gene rule | PMID
ATP:pyridoxal 5'-phosphotransferase | ATP + Pyridoxal → ADP + Pyridoxal phosphate | cytosol | 2.7.1.35 | - | -
Pyridoxine:NADP+ 4-oxidoreductase | NADPH + H+ + Pyridoxal → NADP + Pyridoxol | cytosol | 1.1.1.65 | - | -
4-phospho-D-erythronate:NAD+ 2-oxidoreductase | NAD + 4-Phosphoerythronate ⇌ NADH + H+ + 2-Oxo-3-hydroxy-4-phosphobutanoate | cytosol | 1.1.1.290 | - | -
O-Phospho-4-hydroxy-L-threonine:2-oxoglutarate aminotransferase | 2-Oxoglutarate + 4-(Phosphonooxy)-threonine ⇌ L-Glutamate + 2-Oxo-3-hydroxy-4-phosphobutanoate | cytosol | 2.6.1.52 | - | -
O-Phospho-4-hydroxy-L-threonine phospho-lyase (adding water) | H2O + 4-(Phosphonooxy)-threonine → Phosphate + H+ + 4-Hydroxy-L-threonine | cytosol | 4.2.3.1 | - | -
NAD-dependent threonine 4-phosphate dehydrogenase | NAD + 4-(Phosphonooxy)-threonine ⇌ NADH + H+ + 2-Amino-3-oxo-4-phosphonooxybutyrate | cytosol | 1.1.1.262 | - | -
rxn05116 | H+ + 2-Amino-3-oxo-4-phosphonooxybutyrate → CO2 + 3-Amino-2-oxopropyl phosphate | cytosol | - | - | -
pyridoxine 5'-phosphate synthase | 1-deoxy-D-xylulose5-phosphate + 3-Amino-2-oxopropyl phosphate → 2 H2O + Phosphate + 2 H+ + Pyridoxine phosphate | cytosol | 2.6.99.2 | - | -

Subsystem: Vitamin B6 metabolism